One subsystem of GCA_002925905.1 (dienerlab/2026_strain_course), a genome-scale metabolic model of an organism or community that the file does not name: 67 reactions and 10 genes.

reaction | equation | compartment | EC | gene rule | PMID
Succinyl-CoA:acetyl-CoA C-acyltransferase | CoA + 3-Oxoadipyl-CoA => Acetyl-CoA + Succinyl-CoA | cytosol | 2.3.1.16, 2.3.1.9 | PRDB01000001_1_454 or PRDB01000006_1_122 or PRDB01000007_1_12 or PRDB01000009_1_35 or PRDB01000015_1_96 | -
acetyl-CoA:propanoyl-CoA 2-C-acetyltransferase | Acetyl-CoA + Propionyl-CoA <=> CoA + 2-Methylacetoacetyl-CoA | cytosol | 2.3.1.16, 2.3.1.9 | PRDB01000001_1_454 or PRDB01000006_1_122 or PRDB01000007_1_12 or PRDB01000009_1_35 or PRDB01000015_1_96 | -
butanoyl-CoA:acetyl-CoA C-butanoyltransferase | Acetyl-CoA + Butyryl-CoA <=> CoA + 3-Oxohexanoyl-CoA | cytosol | 2.3.1.16, 2.3.1.9 | PRDB01000001_1_454 or PRDB01000006_1_122 or PRDB01000007_1_12 or PRDB01000009_1_35 or PRDB01000015_1_96 | -
(S)-Hydroxyhexanoyl-CoA:NAD+ oxidoreductase | NAD + (S)-Hydroxyhexanoyl-CoA <=> H+ + NADH + 3-Oxohexanoyl-CoA | cytosol | 1.1.1.35 | PRDB01000001_1_455 or PRDB01000007_1_10 or PRDB01000009_1_36 | -
Octanoyl-CoA:acetyl-CoA C-acyltransferase | Acetyl-CoA + Octanoyl-CoA <=> CoA + 3-Oxodecanoyl-CoA | cytosol | 2.3.1.16, 2.3.1.9 | PRDB01000001_1_454 or PRDB01000006_1_122 or PRDB01000007_1_12 or PRDB01000009_1_35 or PRDB01000015_1_96 | -
(S)-Hydroxydecanoyl-CoA:NAD+ oxidoreductase | NAD + (S)-Hydroxydecanoyl-CoA <=> H+ + NADH + 3-Oxodecanoyl-CoA | cytosol | 1.1.1.35 | PRDB01000001_1_455 or PRDB01000007_1_10 or PRDB01000009_1_36 | -
myristoyl-CoA:acetylCoA C-myristoyltransferase | Acetyl-CoA + Myristoyl-CoA <=> CoA + 3-Oxopalmitoyl-CoA | cytosol | 2.3.1.16, 2.3.1.9 | PRDB01000001_1_454 or PRDB01000006_1_122 or PRDB01000007_1_12 or PRDB01000009_1_35 or PRDB01000015_1_96 | -
(S)-3-Hydroxyhexadecanoyl-CoA:NAD+ oxidoreductase | NAD + (S)-3-Hydroxyhexadecanoyl-CoA <=> H+ + NADH + 3-Oxopalmitoyl-CoA | cytosol | 1.1.1.35 | PRDB01000001_1_455 or PRDB01000007_1_10 or PRDB01000009_1_36 | -
Decanoyl-CoA:acetyl-CoA C-acyltransferase | Acetyl-CoA + Decanoyl-CoA <=> CoA + 3-Oxododecanoyl-CoA | cytosol | 2.3.1.16, 2.3.1.9 | PRDB01000001_1_454 or PRDB01000006_1_122 or PRDB01000007_1_12 or PRDB01000009_1_35 or PRDB01000015_1_96 | -
(S)-3-Hydroxydodecanoyl-CoA:NAD+ oxidoreductase | NAD + (S)-3-Hydroxydodecanoyl-CoA <=> H+ + NADH + 3-Oxododecanoyl-CoA | cytosol | 1.1.1.35 | PRDB01000001_1_455 or PRDB01000007_1_10 or PRDB01000009_1_36 | -
Hexanoyl-CoA:acetyl-CoA C-acyltransferase | Acetyl-CoA + Hexanoyl-CoA <=> CoA + 3-Oxooctanoyl-CoA | cytosol | 2.3.1.16, 2.3.1.9 | PRDB01000001_1_454 or PRDB01000006_1_122 or PRDB01000007_1_12 or PRDB01000009_1_35 or PRDB01000015_1_96 | -
(S)-Hydroxyoctanoyl-CoA:NAD+ oxidoreductase | NAD + (S)-Hydroxyoctanoyl-CoA <=> H+ + NADH + 3-Oxooctanoyl-CoA | cytosol | 1.1.1.35 | PRDB01000001_1_455 or PRDB01000007_1_10 or PRDB01000009_1_36 | -
rxn03796 | CoA + Benzoyl acetyl-CoA <=> H+ + Acetyl-CoA + Benzoyl-CoA | cytosol | 2.3.1.16, 2.3.1.9 | PRDB01000001_1_454 or PRDB01000006_1_122 or PRDB01000007_1_12 or PRDB01000009_1_35 or PRDB01000015_1_96 | -
Acyl-CoA:acetyl-CoA C-acyltransferase | Acetyl-CoA + Acyl-CoA <=> CoA + 3-Oxoacyl-CoA | cytosol | 2.3.1.16, 2.3.1.9 | PRDB01000001_1_454 or PRDB01000006_1_122 or PRDB01000007_1_12 or PRDB01000009_1_35 or PRDB01000015_1_96 | -
(3S)-3-Hydroxyacyl-CoA:NAD+ oxidoreductase | NAD + (S)-3-Hydroxyacyl-CoA <=> H+ + NADH + 3-Oxoacyl-CoA | cytosol | 1.1.1.35 | PRDB01000001_1_455 or PRDB01000007_1_10 or PRDB01000009_1_36 | -
Lauroyl-CoA:acetyl-CoA C-acyltransferase | Acetyl-CoA + Lauroyl-CoA <=> CoA + 3-Oxotetradecanoyl-CoA | cytosol | 2.3.1.16, 2.3.1.9 | PRDB01000001_1_454 or PRDB01000006_1_122 or PRDB01000007_1_12 or PRDB01000009_1_35 or PRDB01000015_1_96 | -
(S)-3-Hydroxytetradecanoyl-CoA:NAD+ oxidoreductase | H+ + NADH + 3-Oxotetradecanoyl-CoA => NAD + (S)-3-Hydroxytetradecanoyl-CoA | cytosol | 1.1.1.35 | PRDB01000001_1_455 or PRDB01000007_1_10 or PRDB01000009_1_36 | -
(S)-3-Hydroxytetradecanoyl-CoA hydro-lyase | (S)-3-Hydroxytetradecanoyl-CoA <=> H2O + (2E)-Tetradecenoyl-CoA | cytosol | 4.2.1.17 | PRDB01000001_1_455 or PRDB01000007_1_8 or PRDB01000007_1_9 or PRDB01000009_1_36 | -
rxn07681 | Acetyl-CoA + OPC6-CoA <=> CoA + 3-Oxo-OPC8-CoA | cytosol | 2.3.1.16, 2.3.1.9 | PRDB01000001_1_454 or PRDB01000006_1_122 or PRDB01000007_1_12 or PRDB01000009_1_35 or PRDB01000015_1_96 | -
rxn07680 | NAD + 3-Hydroxy-OPC8-CoA <=> H+ + NADH + 3-Oxo-OPC8-CoA | cytosol | 1.1.1.35 | PRDB01000001_1_455 or PRDB01000007_1_10 or PRDB01000009_1_36 | -
rxn07685 | Acetyl-CoA + OPC4-CoA <=> CoA + 3-Oxo-OPC6-CoA | cytosol | 2.3.1.16, 2.3.1.9 | PRDB01000001_1_454 or PRDB01000006_1_122 or PRDB01000007_1_12 or PRDB01000009_1_35 or PRDB01000015_1_96 | -
rxn07684 | NAD + 3-Hydroxy-OPC6-CoA <=> H+ + NADH + 3-Oxo-OPC6-CoA | cytosol | 1.1.1.35 | PRDB01000001_1_455 or PRDB01000007_1_10 or PRDB01000009_1_36 | -
rxn07689 | Acetyl-CoA + (+)-7-Isojasmonic acid CoA <=> CoA + 3-Oxo-OPC4-CoA | cytosol | 2.3.1.16, 2.3.1.9 | PRDB01000001_1_454 or PRDB01000006_1_122 or PRDB01000007_1_12 or PRDB01000009_1_35 or PRDB01000015_1_96 | -
rxn07688 | NAD + 3-Hydroxy-OPC4-CoA <=> H+ + NADH + 3-Oxo-OPC4-CoA | cytosol | 1.1.1.35 | PRDB01000001_1_455 or PRDB01000007_1_10 or PRDB01000009_1_36 | -
rxn07727 | Acetyl-CoA + (4Z,7Z,10Z,13Z,16Z,19Z)-Docosahexaenoyl-CoA <=> CoA + (6Z,9Z,12Z,15Z,18Z,21Z)-3-Oxotetracosahexa-6,9,12,15,18,21-enoyl-CoA | cytosol | 2.3.1.16, 2.3.1.9 | PRDB01000001_1_454 or PRDB01000006_1_122 or PRDB01000007_1_12 or PRDB01000009_1_35 or PRDB01000015_1_96 | -
rxn07743 | Acetyl-CoA + (4Z,7Z,10Z,13Z,16Z)-Docosapentaenoyl-CoA <=> CoA + (6Z,9Z,12Z,15Z,18Z)-3-Oxotetracosapenta-6,9,12,15,18-enoyl-CoA | cytosol | 2.3.1.16, 2.3.1.9 | PRDB01000001_1_454 or PRDB01000006_1_122 or PRDB01000007_1_12 or PRDB01000009_1_35 or PRDB01000015_1_96 | -
7-methyl-3-oxo-6-octenoyl-CoA:acetyl-CoA C-acyltransferase | CoA + 7-Methyl-3-oxo-6-octenoyl-CoA <=> Acetyl-CoA + 5-Methylhex-4-enoyl-CoA | cytosol | 2.3.1.16, 2.3.1.9 | PRDB01000001_1_454 or PRDB01000006_1_122 or PRDB01000007_1_12 or PRDB01000009_1_35 or PRDB01000015_1_96 | -
3-methylcrotonyl-CoA:acetyl-CoA C-acyltransferase | CoA + 5-Methyl-3-oxo-4-hexenoyl-CoA <=> H+ + Acetyl-CoA + Dimethylacryloyl-CoA | cytosol | 2.3.1.16, 2.3.1.9 | PRDB01000001_1_454 or PRDB01000006_1_122 or PRDB01000007_1_12 or PRDB01000009_1_35 or PRDB01000015_1_96 | -
3-Hydroxyisopentyl-CoA hydro-lyase | 3-Hydroxyisovaleryl-CoA <=> H2O + H+ + Dimethylacryloyl-CoA | cytosol | 4.2.1.17 | PRDB01000001_1_455 or PRDB01000007_1_8 or PRDB01000007_1_9 or PRDB01000009_1_36 | -
(S)-3-Hydroxybutanoyl-CoA:NAD+ oxidoreductase | NAD + (S)-3-Hydroxybutyryl-CoA <=> H+ + NADH + Acetoacetyl-CoA | cytosol | 1.1.1.35 | PRDB01000001_1_455 or PRDB01000007_1_10 or PRDB01000009_1_36 | -
3-Hydroxypropionyl-CoA hydro-lyase | 3-Hydroxypropanoyl-CoA <=> H2O + Acrylyl-CoA | cytosol | 4.2.1.17 | PRDB01000001_1_455 or PRDB01000007_1_8 or PRDB01000007_1_9 or PRDB01000009_1_36 | -
(S)-3-Hydroxybutanoyl-CoA 3-epimerase | (S)-3-Hydroxybutyryl-CoA <=> (R)-3-Hydroxybutanoyl-CoA | cytosol | 5.1.2.3 | PRDB01000001_1_455 or PRDB01000009_1_36 | -
3-cis-Dodecenoyl-CoA delta3-cis-delta2-trans-isomerase | (3Z)-Dodecenoyl-CoA <=> H+ + (2E)-Dodecenoyl-CoA | cytosol | 5.3.3.8 | PRDB01000001_1_455 or PRDB01000009_1_36 | -
(S)-3-Hydroxydodecanoyl-CoA hydro-lyase | (S)-3-Hydroxydodecanoyl-CoA <=> H2O + (2E)-Dodecenoyl-CoA | cytosol | 4.2.1.17 | PRDB01000001_1_455 or PRDB01000007_1_8 or PRDB01000007_1_9 or PRDB01000009_1_36 | -
(2S,3S)-3-Hydroxy-2-methylbutanoyl-CoA hydro-liase | 2-methyl-3-hydroxy-butyryl-CoA <=> H2O + Tiglyl-CoA | cytosol | 4.2.1.17 | PRDB01000001_1_455 or PRDB01000007_1_8 or PRDB01000007_1_9 or PRDB01000009_1_36 | -
Enoyl-CoA-hydratase-1 | H2O + H+ + Tiglyl-CoA <=> 3-Hydroxy-2-methyl-butyryl-CoA | cytosol | 4.2.1.17 | PRDB01000001_1_455 or PRDB01000007_1_8 or PRDB01000007_1_9 or PRDB01000009_1_36 | -
(S)-3-Hydroxyisobutyryl-CoA hydro-lyase | H2O + Methacrylyl-CoA <=> (S)-3-Hydroxyisobutyryl-CoA | cytosol | 4.2.1.17 | PRDB01000001_1_455 or PRDB01000007_1_8 or PRDB01000007_1_9 or PRDB01000009_1_36 | -
(S)-3-Hydroxyhexadecanoyl-CoA hydro-lyase | (S)-3-Hydroxyhexadecanoyl-CoA <=> H2O + (2E)-Hexadecenoyl-CoA | cytosol | 4.2.1.17 | PRDB01000001_1_455 or PRDB01000007_1_8 or PRDB01000007_1_9 or PRDB01000009_1_36 | -
(S)-Hydroxydecanoyl-CoA hydro-lyase | (S)-Hydroxydecanoyl-CoA <=> H2O + (2E)-Decenoyl-CoA | cytosol | 4.2.1.17 | PRDB01000001_1_455 or PRDB01000007_1_8 or PRDB01000007_1_9 or PRDB01000009_1_36 | -
(S)-Hydroxyoctanoyl-CoA hydro-lyase | (S)-Hydroxyoctanoyl-CoA <=> H2O + (2E)-Octenoyl-CoA | cytosol | 4.2.1.17 | PRDB01000001_1_455 or PRDB01000007_1_8 or PRDB01000007_1_9 or PRDB01000009_1_36 | -
(S)-Hydroxyhexanoyl-CoA hydro-lyase | (S)-Hydroxyhexanoyl-CoA <=> H2O + (2E)-Hexenoyl-CoA | cytosol | 4.2.1.17 | PRDB01000001_1_455 or PRDB01000007_1_8 or PRDB01000007_1_9 or PRDB01000009_1_36 | -
cis,cis-3,6-Dodecadienoyl-CoA delta3-cis-delta2-trans-isomerase | cis,cis-3,6-Dodecadienoyl-CoA <=> trans,cis-Lauro-2,6-dienoyl-CoA | cytosol | 5.3.3.8 | PRDB01000001_1_455 or PRDB01000009_1_36 | -
3alpha,7alpha,24-trihydroxy-5beta-cholestanoyl-CoA:NAD+ oxidoreductase | NAD + 3alpha,7alpha,24-Trihydroxy-5beta-cholestanoyl-CoA <=> H+ + NADH + 3alpha,7alpha-Dihydroxy-5beta-24-oxocholestanoyl-CoA | cytosol | 1.1.1.35 | PRDB01000001_1_455 or PRDB01000007_1_10 or PRDB01000009_1_36 | -
acetyl-CoA C-acyltransferase, putative / 3-ketoacyl-CoA thiolase, putative | CoA + 3alpha,7alpha-Dihydroxy-5beta-24-oxocholestanoyl-CoA => Propionyl-CoA + Chenodeoxyglycocholoyl-CoA | cytosol | 2.3.1.16, 2.3.1.9 | PRDB01000001_1_454 or PRDB01000006_1_122 or PRDB01000007_1_12 or PRDB01000009_1_35 or PRDB01000015_1_96 | -
3alpha,7alpha,12alpha,24-tetrahydroxy-5beta-cholestanoyl-CoA:NAD+ oxidoreductase | NAD + 3alpha,7alpha,12alpha,24-Tetrahydroxy-5beta-cholestanoyl-CoA <=> H+ + NADH + 3alpha,7alpha,12alpha-Trihydroxy-5beta-24-oxocholestanoyl-CoA | cytosol | 1.1.1.35 | PRDB01000001_1_455 or PRDB01000007_1_10 or PRDB01000009_1_36 | -
3alpha,7alpha,12alpha,24-tetrahydroxy-5beta-cholestanoyl-CoA:NAD+ oxidoreductase | NAD + (24R,25R)-3alpha,7alpha,12alpha,24-Tetrahydroxy-5beta-cholestan-26- oyl-CoA <=> H+ + NADH + 3alpha,7alpha,12alpha-Trihydroxy-5beta-24-oxocholestanoyl-CoA | cytosol | 1.1.1.35 | PRDB01000001_1_455 or PRDB01000007_1_10 or PRDB01000009_1_36 | -
(3S)-3-Hydroxyacyl-CoA:NAD+ oxidoreductase | NAD + (Hydroxymethylphenyl)succinyl-CoA <=> H+ + NADH + Benzoylsuccinyl-CoA | cytosol | 1.1.1.35 | PRDB01000001_1_455 or PRDB01000007_1_10 or PRDB01000009_1_36 | -
cis-2-Methyl-5-isopropylhexa-2,5-dienoyl-CoA hydro-lyase | H2O + cis-2-Methyl-5-isopropylhexa-2,5-dienoyl-CoA <=> 3-Hydroxy-2,6-dimethyl-5-methylene-heptanoyl-CoA | cytosol | 4.2.1.17 | PRDB01000001_1_455 or PRDB01000007_1_8 or PRDB01000007_1_9 or PRDB01000009_1_36 | -
trans-2-Methyl-5-isopropylhexa-2,5-dienoyl-CoA hydro-lyase | H2O + trans-2-Methyl-5-isopropylhexa-2,5-dienoyl-CoA <=> 3-Hydroxy-2,6-dimethyl-5-methylene-heptanoyl-CoA | cytosol | 4.2.1.17 | PRDB01000001_1_455 or PRDB01000007_1_8 or PRDB01000007_1_9 or PRDB01000009_1_36 | -
(S)-3-hydroxyacyl-CoA:NAD+ oxidoreductase | H+ + NADH + 3-Oxoadipyl-CoA => NAD + (3S)-3-Hydroxyadipyl-CoA | cytosol | 1.1.1.35 | PRDB01000001_1_455 or PRDB01000007_1_10 or PRDB01000009_1_36 | -
(3S)-3-hydroxyacyl-CoA hydro-lyase | H2O + 5-Carboxy-2-pentenoyl-CoA <=> H+ + (3S)-3-Hydroxyadipyl-CoA | cytosol | 4.2.1.17 | PRDB01000001_1_455 or PRDB01000007_1_8 or PRDB01000007_1_9 or PRDB01000009_1_36 | -
(3S)-3-Hydroxyacyl-CoA hydro-lyase | (S)-3-Hydroxyacyl-CoA <=> H2O + trans-2-Enoyl-CoA | cytosol | 4.2.1.17 | PRDB01000001_1_455 or PRDB01000007_1_8 or PRDB01000007_1_9 or PRDB01000009_1_36 | -
(3R)-3-Hydroxyacyl-CoA hydro-lyase | (R)-3-Hydroxyacyl-CoA <=> H2O + cis-2,3-Dehydroacyl-CoA | cytosol | 4.2.1.17 | PRDB01000001_1_455 or PRDB01000007_1_8 or PRDB01000007_1_9 or PRDB01000009_1_36 | -
(S)-3-Hydroxycapryloyl-CoA 3-epimerase | (S)-3-Hydroxycapryloyl-CoA <=> (R)-3-Hydroxycapryloyl-CoA | cytosol | 5.1.2.3 | PRDB01000001_1_455 or PRDB01000009_1_36 | -
rxn07679 | 3-Hydroxy-OPC8-CoA <=> H2O + trans-2-Enoyl-OPC8-CoA | cytosol | 4.2.1.17 | PRDB01000001_1_455 or PRDB01000007_1_8 or PRDB01000007_1_9 or PRDB01000009_1_36 | -
rxn07683 | 3-Hydroxy-OPC6-CoA <=> H2O + trans-2-Enoyl-OPC6-CoA | cytosol | 4.2.1.17 | PRDB01000001_1_455 or PRDB01000007_1_8 or PRDB01000007_1_9 or PRDB01000009_1_36 | -
rxn07687 | 3-Hydroxy-OPC4-CoA <=> H2O + trans-2-Enoyl-OPC4-CoA | cytosol | 4.2.1.17 | PRDB01000001_1_455 or PRDB01000007_1_8 or PRDB01000007_1_9 or PRDB01000009_1_36 | -
3-hydroxy-5-methylhex-4-enoyl-CoA hydro-lyase | H2O + (2E)-5-Methylhexa-2,4-dienoyl-CoA <=> 3-Hydroxy-5-methylhex-4-enoyl-CoA | cytosol | 4.2.1.17 | PRDB01000001_1_455 or PRDB01000007_1_8 or PRDB01000007_1_9 or PRDB01000009_1_36 | -
3-hydroxy-5-methylhex-4-enoyl-CoA:NAD+ oxidoreductase | NAD + 3-Hydroxy-5-methylhex-4-enoyl-CoA <=> H+ + NADH + 5-Methyl-3-oxo-4-hexenoyl-CoA | cytosol | 1.1.1.35 | PRDB01000001_1_455 or PRDB01000007_1_10 or PRDB01000009_1_36 | -
3-hydroxyacyl-CoA dehydratase (3-hydroxyoctadecanoyl-CoA) | (S)-3-Hydroxyoctadecanoyl-CoA <=> H2O + (2E)-Octadecenoyl-CoA | cytosol | 4.2.1.17 | PRDB01000001_1_455 or PRDB01000007_1_8 or PRDB01000007_1_9 or PRDB01000009_1_36 | -
3-hydroxyacyl-CoA dehydrogenase (3-oxooctadecanoyl-CoA) | NAD + (S)-3-Hydroxyoctadecanoyl-CoA => H+ + NADH + 3-Oxostearoyl-CoA | cytosol | 1.1.1.35 | PRDB01000001_1_455 or PRDB01000007_1_10 or PRDB01000009_1_36 | -
3-ketoacyl-CoA thiolase | CoA + 3-Oxostearoyl-CoA => H+ + Acetyl-CoA + Palmitoyl-CoA | cytosol | 2.3.1.16, 2.3.1.9 | PRDB01000001_1_454 or PRDB01000006_1_122 or PRDB01000007_1_12 or PRDB01000009_1_35 or PRDB01000015_1_96 | -
hexadecenoyl-coa cis-trans isomerization | Hexadecenoyl-CoA => H+ + (2E)-Hexadecenoyl-CoA | cytosol | 5.3.3.8 | PRDB01000001_1_455 or PRDB01000009_1_36 | -
Octadecenoyl-coa cis-trans isomerization | Octadecenoyl-CoA => (2E)-Octadecenoyl-CoA | cytosol | 5.3.3.8 | PRDB01000001_1_455 or PRDB01000009_1_36 | -
tetradecenoyl-coa cis-trans isomerization | Tetradecenoyl-CoA => H+ + (2E)-Tetradecenoyl-CoA | cytosol | 5.3.3.8 | PRDB01000001_1_455 or PRDB01000009_1_36 | -
Enoyl-CoA hydratase | H2O + H+ + Methacrylyl-CoA <=> 3-Hydroxyisobutyryl-CoA | cytosol | 4.2.1.17 | PRDB01000001_1_455 or PRDB01000007_1_8 or PRDB01000007_1_9 or PRDB01000009_1_36 | -
3-Hydroxy-2-methylpropanoate:NAD+ oxidoreductase | NAD + (2R)-3-hydroxy-2-methylpropanoate <=> H+ + NADH + (2S)-2-methyl-3-oxopropanoate | cytosol | 1.1.1.35 | PRDB01000001_1_455 or PRDB01000007_1_10 or PRDB01000009_1_36 | -

Subsystem: fatty acid beta-oxidation I